detoxification of reactive carbonyls in chloroplasts in an organism or community that the file does not name
Subsystem of Oscillatoria-nigro-viridis (paromita98/RECONSTRUCTION-OF-GENOME-SCALE-METABOLIC-MODEL), a genome-scale metabolic model of an organism or community that the file does not name. It holds 29 reactions and 3 genes.

1. Ethanol:NADP+ oxidoreductase (rxn00536_c0), EC 1.1.1.2
   NADP + Ethanol <-> H+ + NADPH + Acetaldehyde  (cytosol)
   Genes: NC_019729_1_1984185_1985189

2. Glycerol:NAD+ oxidoreductase (rxn00763_c0), EC 1.1.1.1
   NAD + Glycerol <-> H+ + NADH + D-Glyceraldehyde  (cytosol)
   Genes: NC_019729_1_6436876_6439458

3. Glycerol:NADP+ oxidoreductase (rxn00765_c0), EC 1.1.1.2
   NADP + Glycerol <-> H+ + NADPH + D-Glyceraldehyde  (cytosol)
   Genes: NC_019729_1_1984185_1985189

4. Xylitol:NADP+ oxidoreductase (rxn01043_c0), EC 1.1.1.21, 1.1.1.139
   NADP + Xylitol <-> H+ + NADPH + Xylose  (cytosol)

5. L-Arabitol:NAD+ 1-oxidoreductase (rxn01290_c0), EC 1.1.1.21, 1.1.1.139
   NAD + L-Lyxitol <-> H+ + NADH + L-Arabinose  (cytosol)

6. L-Arabitol:NADP+ 1-oxidoreductase (rxn01291_c0), EC 1.1.1.21, 1.1.1.139
   NADP + L-Lyxitol <-> H+ + NADPH + L-Arabinose  (cytosol)

7. D-Glucitol:NADP+ 1-oxidoreductase (rxn01310_c0), EC 1.1.1.21, 1.1.1.139
   NADP + Sorbitol <-> H+ + D-Glucose + NADPH  (cytosol)

8. Propane-1,2-diol:NAD+ 1-oxidoreductase (rxn01879_c0), EC 1.1.1.55
   NADP + 1,2-Propanediol <-> H+ + NADPH + Lactaldehyde  (cytosol)
   Genes: NC_019729_1_1984143_1985183

9. Lactaldehyde:NAD+ 1-oxidoreductase (rxn01835_c0), EC 1.1.1.21, 1.1.1.139
   NAD + Lactaldehyde <-> H+ + NADH + 2-Oxopropanal  (cytosol)

10. (R)-Lactaldehyde:NAD+ oxidoreductase (rxn01831_c0), EC 1.1.1.78
   NAD + D-Lactaldehyde <-> H+ + NADH + 2-Oxopropanal  (cytosol)

11. Lactaldehyde:NAD+ 1-oxidoreductase (rxn15341_c0), EC 1.1.1.21, 1.1.1.139
   NAD + L-Lactaldehyde <-> H+ + NADH + 2-Oxopropanal  (cytosol)

12. indole-3-ethanol:NADP+ oxidoreductase (rxn01939_c0), EC 1.1.1.2
   NADP + Tryptophol <-> H+ + NADPH + Indoleacetaldehyde  (cytosol)
   Genes: NC_019729_1_1984185_1985189

13. 6-Hydroxyhexanoate:NADP+ oxidoreductase (rxn03546_c0), EC 1.1.1.2
   NADP + 6-Hydroxyhexanoate <-> H+ + NADPH + 6-Oxohexanoate  (cytosol)
   Genes: NC_019729_1_1984185_1985189

14. Alditol:NAD+ 1-oxidoreductase (rxn06252_c0), EC 1.1.1.21, 1.1.1.139
   NAD + Alditol <-> H+ + NADH + Aldose  (cytosol)

15. Alditol:NADP+ 1-oxidoreductase (rxn06253_c0), EC 1.1.1.21, 1.1.1.139
   NADP + Alditol <-> H+ + NADPH + Aldose  (cytosol)

16. galactitol:NAD+ 1-oxidoreductase (rxn11551_c0), EC 1.1.1.21, 1.1.1.139
   H+ + NADH + Galactose <-> NAD + Dulcose  (cytosol)

17. galactitol:NADP+ 1-oxidoreductase (rxn11552_c0), EC 1.1.1.21, 1.1.1.139
   H+ + NADPH + Galactose <-> NADP + Dulcose  (cytosol)

18. galactitol:NAD+ 1-oxidoreductase (rxn15122_c0), EC 1.1.1.21, 1.1.1.139
   H+ + NADH + beta D-Galactose <-> NAD + Dulcose  (cytosol)

19. galactitol:NAD+ 1-oxidoreductase (rxn15123_c0), EC 1.1.1.21, 1.1.1.139
   H+ + NADH + alpha-D-Galactose <-> NAD + Dulcose  (cytosol)

20. galactitol:NADP+ 1-oxidoreductase (rxn15126_c0), EC 1.1.1.21, 1.1.1.139
   H+ + NADPH + beta D-Galactose <-> NADP + Dulcose  (cytosol)

21. galactitol:NADP+ 1-oxidoreductase (rxn15127_c0), EC 1.1.1.21, 1.1.1.139
   H+ + NADPH + alpha-D-Galactose <-> NADP + Dulcose  (cytosol)

22. xylitol:NADP+ oxidoreductase (rxn15189_c0), EC 1.1.1.21, 1.1.1.139
   NADP + Xylitol <-> H+ + NADPH + alpha-D-Xylose  (cytosol)

23. xylitol:NADP+ oxidoreductase (rxn15190_c0), EC 1.1.1.21, 1.1.1.139
   NADP + Xylitol <-> H+ + NADPH + beta-D-Xylose  (cytosol)

24. L-Arabitol:NAD+ 1-oxidoreductase (rxn15238_c0), EC 1.1.1.21, 1.1.1.139
   NAD + L-Lyxitol <-> H+ + NADH + beta-L-Arabinose  (cytosol)

25. L-Arabitol:NADP+ 1-oxidoreductase (rxn15240_c0), EC 1.1.1.21, 1.1.1.139
   NADP + L-Lyxitol <-> H+ + NADPH + beta-L-Arabinose  (cytosol)

26. L-Arabitol:NAD+ 1-oxidoreductase (rxn15239_c0), EC 1.1.1.21, 1.1.1.139
   NAD + L-Lyxitol <-> H+ + NADH + alpha-L-Arabinose  (cytosol)

27. L-Arabitol:NADP+ 1-oxidoreductase (rxn15241_c0), EC 1.1.1.21, 1.1.1.139
   NADP + L-Lyxitol <-> H+ + NADPH + alpha-L-Arabinose  (cytosol)

28. Propane-1,2-diol:NAD+ 1-oxidoreductase (rxn15345_c0), EC 1.1.1.55
   NADP + (2S)-propane-1,2-diol <-> H+ + NADPH + L-Lactaldehyde  (cytosol)
   Genes: NC_019729_1_1984143_1985183

29. Propane-1,2-diol:NAD+ 1-oxidoreductase (rxn15346_c0), EC 1.1.1.21, 1.1.1.139
   NADP + (R)-1,2-Propanediol <-> H+ + NADPH + D-Lactaldehyde  (cytosol)

Genes: NC_019729_1_1984185_1985189, NC_019729_1_6436876_6439458, NC_019729_1_1984143_1985183